A KEGG organism pathway
Organism: Penicillium rubens (Eukaryotes > Fungi > Ascomycetes > Eurotiomycetes) (part 3 of 9)
Projected from a reference pathway through KEGG orthologs, so not all of it need apply to this organism.

## Reaction sequence 34
2. S-Adenosyl-L-methionine <=> S-Adenosyl-L-homocysteine. S-Adenosyl-L-methionine + DNA cytosine <=> S-Adenosyl-L-homocysteine + 5-Methylcytosine in DNA (R04858, EC 2.1.1.37). Catalysed by DNA (cytosine-5)-methyltransferase 1: N7525_009713.
3. S-Adenosyl-L-homocysteine <=> L-Homocysteine. S-Adenosyl-L-homocysteine + H2O <=> Adenosine + L-Homocysteine (R00192, EC 3.13.2.1). Catalysed by adenosylhomocysteinase: N7525_011178.
4. L-Serine + L-Homocysteine <=> L-Cystathionine. L-Serine + L-Homocysteine <=> L-Cystathionine + H2O (R01290, EC 4.2.1.22). Catalysed by cystathionine beta-synthase: N7525_003629.

## Reaction sequence 35
1. IMP <=> N6-(1,2-Dicarboxyethyl)-AMP. GTP + IMP + L-Aspartate <=> GDP + Orthophosphate + N6-(1,2-Dicarboxyethyl)-AMP (R01135, EC 6.3.4.4). Catalysed by adenylosuccinate synthase: N7525_010282.
2. N6-(1,2-Dicarboxyethyl)-AMP <=> AMP. N6-(1,2-Dicarboxyethyl)-AMP <=> Fumarate + AMP (R01083, EC 4.3.2.2). Catalysed by adenylosuccinate lyase: N7525_009799.
3. AMP => ADP. ATP + AMP <=> 2 ADP (R00127, EC 2.7.4.3). Catalysed by adenylate kinase: N7525_002011; adenylate kinase: N7525_008521. Alternatively: Nucleoside triphosphate + AMP <=> NDP + ADP (R00333, EC 2.7.4.10). Catalysed by nucleoside-triphosphate--adenylate kinase: N7525_003828.
4. ADP <=> ATP. ATP + NDP <=> ADP + Nucleoside triphosphate (R00331, EC 2.7.4.6). Catalysed by nucleoside-diphosphate kinase: N7525_008120.

## Reaction sequence 36
1. Formaldehyde <=> Glycerone. D-Xylulose 5-phosphate + Formaldehyde <=> D-Glyceraldehyde 3-phosphate + Glycerone (R01440, EC 2.2.1.3). Catalysed by dihydroxyacetone synthase: N7525_000016, N7525_000313, N7525_010047.
2. Glycerone <=> Glycerone phosphate. ATP + Glycerone <=> ADP + Glycerone phosphate (R01011, EC 2.7.1.29). Catalysed by triose/dihydroxyacetone kinase / FAD-AMP lyase (cyclizing): N7525_007459.
3. Glycerone phosphate <=> D-Fructose 1,6-bisphosphate. Reaction R01068 (N7525_000853, N7525_007579, N7525_009369), as in step 4 of reaction sequence 7.
4. D-Fructose 1,6-bisphosphate <=> D-Fructose 6-phosphate. Reaction R00762 (N7525_005649), as in step 8 of reaction sequence 12.

## Reaction sequence 37
1. Sulfate <=> Adenylyl sulfate. ATP + Sulfate <=> Diphosphate + Adenylyl sulfate (R00529, EC 2.7.7.4). Catalysed by sulfate adenylyltransferase: N7525_009201.
2. Adenylyl sulfate <=> 3'-Phosphoadenylyl sulfate. ATP + Adenylyl sulfate <=> ADP + 3'-Phosphoadenylyl sulfate (R00509, EC 2.7.1.25). Catalysed by adenylylsulfate kinase: N7525_003342.
3. 3'-Phosphoadenylyl sulfate <=> Sulfite. Thioredoxin + 3'-Phosphoadenylyl sulfate <=> Thioredoxin disulfide + Sulfite + Adenosine 3',5'-bisphosphate (R02021, EC 1.8.4.8). Catalysed by phosphoadenosine phosphosulfate reductase: N7525_008765.
4. Sulfite <=> Hydrogen sulfide. Hydrogen sulfide + 3 NADP+ + 3 H2O <=> Sulfite + 3 NADPH + 3 H+ (R00858, EC 1.8.1.2). Catalysed by sulfite reductase (NADPH) flavoprotein alpha-component: N7525_001706; sulfite reductase (NADPH) hemoprotein beta-component: N7525_006800.

## Reaction sequence 38
1. Glycine + Lipoylprotein <=> [Protein]-S8-aminomethyldihydrolipoyllysine + CO2 (R03425, EC 1.4.4.2). Catalysed by glycine cleavage system P protein (glycine dehydrogenase): N7525_000039.
2. [Protein]-S8-aminomethyldihydrolipoyllysine + Tetrahydrofolate <=> Dihydrolipoylprotein + 5,10-Methylenetetrahydrofolate + Ammonia (R04125, EC 2.1.2.10). Catalysed by glycine cleavage system T protein (aminomethyltransferase): N7525_010993.
3. Dihydrolipoylprotein <=> Lipoylprotein. Dihydrolipoylprotein + NAD+ <=> Lipoylprotein + NADH + H+ (R03815, EC 1.8.1.4). Catalysed by dihydrolipoyl dehydrogenase: N7525_008904.
4. From the substrate of step 2: Glycine + Tetrahydrofolate <=> Ammonia + 5,10-Methylenetetrahydrofolate. Glycine + Tetrahydrofolate + NAD+ <=> 5,10-Methylenetetrahydrofolate + Ammonia + CO2 + NADH + H+ (R01221, EC 1.4.1.27). Catalysed by glycine cleavage system P protein (glycine dehydrogenase): N7525_000039; dihydrolipoyl dehydrogenase: N7525_008904; glycine cleavage system T protein (aminomethyltransferase): N7525_010993; glycine cleavage system H protein: N7525_001105.

## Reaction sequence 39
1. D-Galacturonate <=> L-Galactonate. L-Galactonate + NADP+ <=> D-Galacturonate + NADPH + H+ (R07676, EC 1.1.1.365). Catalysed by D-galacturonate reductase: N7525_004331.
2. L-Galactonate <=> 2-Dehydro-3-deoxy-L-galactonate. L-Galactonate <=> 2-Dehydro-3-deoxy-L-galactonate + H2O (R10532, EC 4.2.1.146). Catalysed by L-galactonate dehydratase: N7525_004390, N7525_011616.
3. 2-Dehydro-3-deoxy-L-galactonate <=> L-Glyceraldehyde. 2-Dehydro-3-deoxy-L-galactonate <=> Pyruvate + L-Glyceraldehyde (R10550, EC 4.1.2.54). Catalysed by L-threo-3-deoxy-hexylosonate aldolase: N7525_000919.
4. L-Glyceraldehyde <=> Glycerol. L-Glyceraldehyde + NADPH + H+ <=> Glycerol + NADP+ (R10563, EC 1.1.1.372). Catalysed by L-glyceraldehyde reductase: N7525_009925.

## Reaction sequence 40
1. D-Galactose <=> alpha-D-Galactose (R10619, EC 5.1.3.3). Catalysed by aldose 1-epimerase: N7525_002594, N7525_009268, N7525_009354.
2. alpha-D-Galactose <=> alpha-D-Galactose 1-phosphate. ATP + alpha-D-Galactose <=> ADP + alpha-D-Galactose 1-phosphate (R01092, EC 2.7.1.6). Catalysed by galactokinase: N7525_003166.
3. alpha-D-Galactose 1-phosphate + UDP-glucose <=> UDP-alpha-D-galactose + D-Glucose 1-phosphate. UDP-glucose + alpha-D-Galactose 1-phosphate <=> D-Glucose 1-phosphate + UDP-alpha-D-galactose (R00955, EC 2.7.7.12). Catalysed by UDPglucose--hexose-1-phosphate uridylyltransferase: N7525_009955.
4. UDP-alpha-D-galactose <=> UDP-glucose. UDP-glucose <=> UDP-alpha-D-galactose (R00291, EC 5.1.3.2). Catalysed by UDP-glucose 4-epimerase: N7525_007618, N7525_009025.

## Reaction sequence 41
1. Nitrate <=> Nitrite. Nitrite + NAD+ + H2O <=> Nitrate + NADH + H+ (R00794, EC 1.7.1.1, 1.7.1.2). Catalysed by nitrate reductase (NAD(P)H): N7525_003048, N7525_008242. Alternatively: Nitrite + NADP+ + H2O <=> Nitrate + NADPH + H+ (R00796, EC 1.7.1.2, 1.7.1.3). Catalysed by nitrate reductase (NAD(P)H): N7525_003048, N7525_008242.
2. Nitrite <=> Ammonia. Ammonia + 3 NAD+ + 2 H2O <=> Nitrite + 3 NADH + 3 H+ (R00787, EC 1.7.1.4). Catalysed by nitrite reductase (NAD(P)H): N7525_003047. Alternatively: Ammonia + 3 NADP+ + 2 H2O <=> Nitrite + 3 NADPH + 3 H+ (R00789, EC 1.7.1.4). Catalysed by nitrite reductase (NAD(P)H): N7525_003047.

## Reaction sequence 42
1. 3-Methyl-2-oxobutanoic acid + Acetyl-CoA <=> alpha-Isopropylmalate. alpha-Isopropylmalate + CoA <=> Acetyl-CoA + 3-Methyl-2-oxobutanoic acid + H2O (R01213, EC 2.3.3.13). Catalysed by 2-isopropylmalate synthase: N7525_006242.
2. alpha-Isopropylmalate => (2R,3S)-3-Isopropylmalate. alpha-Isopropylmalate <=> 2-Isopropylmaleate + H2O (R03968, EC 4.2.1.33). Catalysed by 3-isopropylmalate dehydratase: N7525_009993. Then: (2R,3S)-3-Isopropylmalate <=> 2-Isopropylmaleate + H2O (R04001, EC 4.2.1.33). Catalysed by 3-isopropylmalate dehydratase: N7525_009993.
3. (2R,3S)-3-Isopropylmalate <=> 4-Methyl-2-oxopentanoate. (2R,3S)-3-Isopropylmalate + NAD+ <=> (2S)-2-Isopropyl-3-oxosuccinate + NADH + H+ (R04426, EC 1.1.1.85). Catalysed by 3-isopropylmalate dehydrogenase: N7525_006099, N7525_010354. Then: 4-Methyl-2-oxopentanoate + CO2 <=> (2S)-2-Isopropyl-3-oxosuccinate (R01652). Non-enzymatic.

## Reaction sequence 43
1. Acetyl-CoA <=> Malonyl-CoA. ATP + Acetyl-CoA + HCO3- <=> ADP + Orthophosphate + Malonyl-CoA (R00742, EC 6.4.1.2). Catalysed by acetyl-CoA carboxylase / biotin carboxylase 1: N7525_003761.
2. Malonyl-CoA <=> Malonyl-[acyl-carrier protein]. Malonyl-CoA + Acyl-carrier protein <=> CoA + Malonyl-[acyl-carrier protein] (R01626, EC 2.3.1.39, 2.3.1.86). Catalysed by [acyl-carrier-protein] S-malonyltransferase: N7525_008504; fatty acid synthase subunit beta, fungi type: N7525_000072, N7525_007667.
3. From the substrate of step 1: Acetyl-CoA <=> Acetyl-[acyl-carrier protein]. Acetyl-CoA + Acyl-carrier protein <=> CoA + Acetyl-[acyl-carrier protein] (R01624, EC 2.3.1.86). Catalysed by fatty acid synthase subunit beta, fungi type: N7525_000072, N7525_007667.
4. Acetyl-[acyl-carrier protein] + Malonyl-[acyl-carrier protein] <=> Acetoacetyl-[acp]. Reaction R04355 (N7525_000073, N7525_007664, N7525_005345), as in step 1 of reaction sequence 1.

## Reaction sequence 44
1. sn-Glycerol 3-phosphate <=> 1-Acyl-sn-glycerol 3-phosphate. sn-Glycerol 3-phosphate + Acyl-CoA <=> 1-Acyl-sn-glycerol 3-phosphate + CoA (R00851, EC 2.3.1.15). Catalysed by glycerol-3-phosphate O-acyltransferase / dihydroxyacetone phosphate acyltransferase: N7525_005643.
2. 1-Acyl-sn-glycerol 3-phosphate <=> Phosphatidate. Phosphatidate + CoA <=> 1-Acyl-sn-glycerol 3-phosphate + Acyl-CoA (R02241, EC 2.3.1.51). Catalysed by lysophospholipid acyltransferase: N7525_002093; TAG lipase / steryl ester hydrolase / phospholipase A2 / LPA acyltransferase: N7525_010986; 1-acylglycerol-3-phosphate O-acyltransferase: N7525_001297.
3. Phosphatidate <=> 1,2-Diacyl-sn-glycerol. Phosphatidate + H2O <=> 1,2-Diacyl-sn-glycerol + Orthophosphate (R02239, EC 3.1.3.4). Catalysed by phosphatidate phosphatase LPIN: N7525_010422.
4. 1,2-Diacyl-sn-glycerol <=> Triacylglycerol. Triacylglycerol + CoA <=> 1,2-Diacyl-sn-glycerol + Acyl-CoA (R02251, EC 2.3.1.20). Catalysed by diacylglycerol O-acyltransferase 1: N7525_003710.

## Reaction sequence 45
1. D-Fructose 6-phosphate <=> D-Glucosamine 6-phosphate. L-Glutamine + D-Fructose 6-phosphate <=> L-Glutamate + D-Glucosamine 6-phosphate (R00768, EC 2.6.1.16). Catalysed by glutamine---fructose-6-phosphate transaminase (isomerizing): N7525_000113.
2. D-Glucosamine 6-phosphate <=> N-Acetyl-D-glucosamine 6-phosphate. Acetyl-CoA + D-Glucosamine 6-phosphate <=> CoA + N-Acetyl-D-glucosamine 6-phosphate (R02058, EC 2.3.1.4). Catalysed by glucosamine-phosphate N-acetyltransferase: N7525_004011.
3. N-Acetyl-D-glucosamine 6-phosphate <=> N-Acetyl-alpha-D-glucosamine 1-phosphate (R08193, EC 5.4.2.3). Catalysed by phosphoacetylglucosamine mutase: N7525_000243.
4. N-Acetyl-alpha-D-glucosamine 1-phosphate <=> UDP-N-acetyl-alpha-D-glucosamine. UTP + N-Acetyl-alpha-D-glucosamine 1-phosphate <=> Diphosphate + UDP-N-acetyl-alpha-D-glucosamine (R00416, EC 2.7.7.23). Catalysed by UDP-N-acetylglucosamine/UDP-N-acetylgalactosamine diphosphorylase: N7525_007769.

## Reaction sequence 46
1. 3-Phospho-D-glycerate <=> 3-Phosphonooxypyruvate. 3-Phospho-D-glycerate + NAD+ <=> 3-Phosphonooxypyruvate + NADH + H+ (R01513, EC 1.1.1.95). Catalysed by D-3-phosphoglycerate dehydrogenase / 2-oxoglutarate reductase: N7525_001518, N7525_008514.
2. 3-Phosphonooxypyruvate <=> O-Phospho-L-serine. O-Phospho-L-serine + 2-Oxoglutarate <=> 3-Phosphonooxypyruvate + L-Glutamate (R04173, EC 2.6.1.52). Catalysed by phosphoserine aminotransferase: N7525_002076.
3. O-Phospho-L-serine <=> L-Serine. O-Phospho-L-serine + H2O <=> L-Serine + Orthophosphate (R00582, EC 3.1.3.3). Catalysed by phosphoserine phosphatase: N7525_008764.

## Reaction sequence 47
1. Chorismate <=> Prephenate (R01715, EC 5.4.99.5). Catalysed by chorismate mutase: N7525_007286.
2. Prephenate <=> Phenylpyruvate. Prephenate <=> Phenylpyruvate + H2O + CO2 (R01373, EC 4.2.1.51). Catalysed by prephenate dehydratase: N7525_008532.
3. Phenylpyruvate <=> L-Phenylalanine. L-Phenylalanine + 2-Oxoglutarate <=> Phenylpyruvate + L-Glutamate (R00694, EC 2.6.1.1, 2.6.1.5, 2.6.1.57, 2.6.1.9). Catalysed by histidinol-phosphate aminotransferase: N7525_010498; aromatic amino acid aminotransferase I / 2-aminoadipate transaminase: N7525_001399; aspartate aminotransferase, cytoplasmic: N7525_004008, N7525_004077, N7525_004417, N7525_011370; aspartate aminotransferase, mitochondrial: N7525_005053.

## Reaction sequence 48
1. Dimethylallyl diphosphate + Isopentenyl diphosphate <=> Geranyl diphosphate. Dimethylallyl diphosphate + Isopentenyl diphosphate <=> Diphosphate + Geranyl diphosphate (R01658, EC 2.5.1.1). Catalysed by farnesyl diphosphate synthase: N7525_008063; geranylgeranyl diphosphate synthase, type III: N7525_002948.
2. Geranyl diphosphate + Isopentenyl diphosphate <=> trans,trans-Farnesyl diphosphate. Geranyl diphosphate + Isopentenyl diphosphate <=> Diphosphate + trans,trans-Farnesyl diphosphate (R02003, EC 2.5.1.10). Catalysed by farnesyl diphosphate synthase: N7525_008063; geranylgeranyl diphosphate synthase, type III: N7525_002948.
3. trans,trans-Farnesyl diphosphate + Isopentenyl diphosphate <=> Geranylgeranyl diphosphate. trans,trans-Farnesyl diphosphate + Isopentenyl diphosphate <=> Diphosphate + Geranylgeranyl diphosphate (R02061, EC 2.5.1.29). Catalysed by geranylgeranyl diphosphate synthase, type III: N7525_002948.

## Reaction sequence 49
1. L-Glutamate <=> L-Glutamyl 5-phosphate. ATP + L-Glutamate <=> ADP + L-Glutamyl 5-phosphate (R00239, EC 2.7.2.11). Catalysed by glutamate 5-kinase: N7525_003626.
2. L-Glutamyl 5-phosphate <=> L-Glutamate 5-semialdehyde. L-Glutamate 5-semialdehyde + Orthophosphate + NADP+ <=> L-Glutamyl 5-phosphate + NADPH + H+ (R03313, EC 1.2.1.41). Catalysed by glutamate-5-semialdehyde dehydrogenase: N7525_003605.
3. L-Glutamate 5-semialdehyde <=> (S)-1-Pyrroline-5-carboxylate. L-Glutamate 5-semialdehyde <=> (S)-1-Pyrroline-5-carboxylate + H2O (R03314). Non-enzymatic.
4. (S)-1-Pyrroline-5-carboxylate <=> L-Proline. L-Proline + NADP+ <=> (S)-1-Pyrroline-5-carboxylate + NADPH + H+ (R01251, EC 1.5.1.2). Catalysed by pyrroline-5-carboxylate reductase: N7525_001235, N7525_004021, N7525_006085, N7525_010868.

## Reaction sequence 50
1. L-2-Aminoadipate + L-Valine + L-Cysteine <=> delta-(L-2-Aminoadipyl)-L-cysteinyl-D-valine. L-2-Aminoadipate + L-Valine + L-Cysteine + 3 ATP + H2O <=> delta-(L-2-Aminoadipyl)-L-cysteinyl-D-valine + 3 AMP + 3 Diphosphate (R04870, EC 6.3.2.26). Catalysed by N-(5-amino-5-carboxypentanoyl)-L-cysteinyl-D-valine synthase: N7525_006404.
2. delta-(L-2-Aminoadipyl)-L-cysteinyl-D-valine <=> Isopenicillin N. delta-(L-2-Aminoadipyl)-L-cysteinyl-D-valine + Oxygen <=> Isopenicillin N + 2 H2O (R04872, EC 1.21.3.1). Catalysed by isopenicillin-N synthase: N7525_006405.
3. Isopenicillin N <=> Penicillin. Isopenicillin N + Acyl-CoA + H2O <=> Penicillin + CoA + L-2-Aminoadipate (R06361, EC 2.3.1.164). Catalysed by isopenicillin-N N-acyltransferase: N7525_006406.

## Reaction sequence 51
1. Triacylglycerol <=> 1,2-Diacyl-sn-glycerol. Triacylglycerol + H2O <=> 1,2-Diacyl-sn-glycerol + Fatty acid (R02250, EC 3.1.1.3). Catalysed by triacylglycerol lipase: N7525_007784; TAG lipase / steryl ester hydrolase / phospholipase A2 / LPA acyltransferase: N7525_010986; TAG lipase / lysophosphatidylethanolamine acyltransferase: N7525_011465; lipase ATG15: N7525_004250.
2. 1,2-Diacyl-sn-glycerol <=> 1-Acylglycerol. 1,2-Diacyl-sn-glycerol + H2O <=> 1-Acylglycerol + Fatty acid (R02687, EC 3.1.1.3). Catalysed by triacylglycerol lipase: N7525_007784; TAG lipase / steryl ester hydrolase / phospholipase A2 / LPA acyltransferase: N7525_010986; TAG lipase / lysophosphatidylethanolamine acyltransferase: N7525_011465; lipase ATG15: N7525_004250.
3. 1-Acylglycerol <=> Glycerol. 1-Acylglycerol + H2O <=> Glycerol + Fatty acid (R01351, EC 3.1.1.23). Catalysed by acylglycerol lipase: N7525_005940; acylglycerol lipase: N7525_009560.

## Reaction sequence 52
1. alpha-D-Glucose <=> alpha-D-Glucose 6-phosphate. Reaction R01786 (N7525_004038, N7525_005393, N7525_006968, N7525_009681, N7525_009851), as in step 1 of reaction sequence 7.
2. alpha-D-Glucose 6-phosphate <=> D-Glucose 1-phosphate. D-Glucose 1-phosphate <=> alpha-D-Glucose 6-phosphate (R00959, EC 5.4.2.2). Catalysed by phosphoglucomutase: N7525_000838, N7525_008876.
3. D-Glucose 1-phosphate <=> UDP-glucose. UTP + D-Glucose 1-phosphate <=> Diphosphate + UDP-glucose (R00289, EC 2.7.7.9). Catalysed by UTP--glucose-1-phosphate uridylyltransferase: N7525_007847.

## Reaction sequence 53
1. Pectin <=> Pectate. Pectin + n H2O <=> n Methanol + Pectate (R02362, EC 3.1.1.11). Catalysed by pectinesterase: N7525_009716.
2. Pectate <=> Digalacturonate. Pectate + H2O <=> Digalacturonate + Pectate (R02360, EC 3.2.1.15). Catalysed by polygalacturonase: N7525_004336.
3. Digalacturonate <=> D-Galacturonate. Digalacturonate + H2O <=> 2 D-Galacturonate (R07413, EC 3.2.1.67). Catalysed by galacturan 1,4-alpha-galacturonidase: N7525_004094, N7525_011555.

## Reaction sequence 54
1. Phosphatidylethanolamine <=> Phosphatidyl-N-methylethanolamine. S-Adenosyl-L-methionine + Phosphatidylethanolamine <=> S-Adenosyl-L-homocysteine + Phosphatidyl-N-methylethanolamine (R02056, EC 2.1.1.17). Catalysed by phosphatidylethanolamine/phosphatidyl-N-methylethanolamine N-methyltransferase: N7525_011472; phosphatidylethanolamine N-methyltransferase: N7525_006724.
2. Phosphatidyl-N-methylethanolamine <=> Phosphatidyl-N-dimethylethanolamine. S-Adenosyl-L-methionine + Phosphatidyl-N-methylethanolamine <=> S-Adenosyl-L-homocysteine + Phosphatidyl-N-dimethylethanolamine (R03424, EC 2.1.1.71). Catalysed by phosphatidylethanolamine/phosphatidyl-N-methylethanolamine N-methyltransferase: N7525_011472.
3. Phosphatidyl-N-dimethylethanolamine <=> Phosphatidylcholine. S-Adenosyl-L-methionine + Phosphatidyl-N-dimethylethanolamine <=> S-Adenosyl-L-homocysteine + Phosphatidylcholine (R01320, EC 2.1.1.71). Catalysed by phosphatidylethanolamine/phosphatidyl-N-methylethanolamine N-methyltransferase: N7525_011472.

## Reaction sequence 55
1. Ethanolamine <=> Ethanolamine phosphate. ATP + Ethanolamine <=> ADP + Ethanolamine phosphate (R01468, EC 2.7.1.82). Catalysed by ethanolamine kinase: N7525_003324.
2. Ethanolamine phosphate <=> CDP-ethanolamine. CTP + Ethanolamine phosphate <=> Diphosphate + CDP-ethanolamine (R02038, EC 2.7.7.14). Catalysed by ethanolamine-phosphate cytidylyltransferase: N7525_008491.
3. CDP-ethanolamine <=> Phosphatidylethanolamine. CDP-ethanolamine + 1,2-Diacyl-sn-glycerol <=> CMP + Phosphatidylethanolamine (R02057, EC 2.7.8.1). Catalysed by ethanolaminephosphotransferase: N7525_008753, N7525_009442.

## Reaction sequence 56
1. Phosphatidate <=> CDP-diacylglycerol. CTP + Phosphatidate <=> Diphosphate + CDP-diacylglycerol (R01799, EC 2.7.7.41). Catalysed by phosphatidate cytidylyltransferase: N7525_005163.
2. CDP-diacylglycerol <=> Phosphatidylserine. CDP-diacylglycerol + L-Serine <=> CMP + Phosphatidylserine (R01800, EC 2.7.8.8). Catalysed by CDP-diacylglycerol---serine O-phosphatidyltransferase: N7525_005836.
3. Phosphatidylserine <=> Phosphatidylethanolamine. Phosphatidylserine <=> Phosphatidylethanolamine + CO2 (R02055, EC 4.1.1.65). Catalysed by phosphatidylserine decarboxylase: N7525_002501, N7525_007871, N7525_010304.

## Reaction sequence 57
1. Carbamoyl phosphate + L-Ornithine <=> L-Citrulline. Carbamoyl phosphate + L-Ornithine <=> Orthophosphate + L-Citrulline (R01398, EC 2.1.3.3). Catalysed by ornithine carbamoyltransferase: N7525_004511.
2. L-Citrulline + L-Aspartate <=> N-(L-Arginino)succinate. ATP + L-Citrulline + L-Aspartate <=> AMP + Diphosphate + N-(L-Arginino)succinate (R01954, EC 6.3.4.5). Catalysed by argininosuccinate synthase: N7525_001459.
3. N-(L-Arginino)succinate <=> L-Arginine + Fumarate. N-(L-Arginino)succinate <=> Fumarate + L-Arginine (R01086, EC 4.3.2.1). Catalysed by argininosuccinate lyase: N7525_009015.

## Reaction sequence 58 (genes listed for only part of it)
1. D-Glucose 1-phosphate <=> UDP-glucose. Reaction R00289 (N7525_007847), as in step 3 of reaction sequence 52.
2. UDP-glucose <=> Amylose. UDP-glucose + Amylose <=> UDP + Amylose (R00292, EC 2.4.1.11). Catalysed by glycogen synthase: N7525_008104; glycogenin: N7525_000774.
3. From the substrate of step 1: D-Glucose 1-phosphate <=> ADP-glucose. Reaction R00948. No gene is listed for this step.
4. ADP-glucose <=> Amylose. Reaction R02421. No gene is listed for this step.
5. Amylose <=> Starch (R02110, EC 2.4.1.18). Catalysed by 1,4-alpha-glucan branching enzyme: N7525_007589.

## Reaction sequence 59
1. D-Mannose <=> D-Mannose 6-phosphate. ATP + D-Mannose <=> ADP + D-Mannose 6-phosphate (R01326, EC 2.7.1.1). Catalysed by hexokinase: N7525_004038, N7525_005393, N7525_006968, N7525_009681, N7525_009851.
2. D-Mannose 6-phosphate <=> D-Mannose 1-phosphate (R01818, EC 5.4.2.8). Catalysed by phosphomannomutase: N7525_000143.
3. D-Mannose 1-phosphate <=> GDP-mannose. GTP + D-Mannose 1-phosphate <=> Diphosphate + GDP-mannose (R00885, EC 2.7.7.13). Catalysed by mannose-1-phosphate guanylyltransferase: N7525_001644, N7525_005625.

## Reaction sequence 60
1. L-Arginine <=> L-Ornithine. L-Arginine + H2O <=> L-Ornithine + Urea (R00551, EC 3.5.3.1). Catalysed by arginase: N7525_003208.
2. L-Ornithine <=> Putrescine. L-Ornithine <=> Putrescine + CO2 (R00670, EC 4.1.1.17). Catalysed by ornithine decarboxylase: N7525_003417, N7525_008353.

## Reaction sequence 61
1. L-Glutamate <=> gamma-L-Glutamyl-L-cysteine. ATP + L-Glutamate + L-Cysteine <=> ADP + Orthophosphate + gamma-L-Glutamyl-L-cysteine (R00894, EC 6.3.2.2). Catalysed by glutamate---cysteine ligase catalytic subunit: N7525_002507; glutamate---cysteine ligase regulatory subunit: N7525_002530.
2. gamma-L-Glutamyl-L-cysteine <=> Glutathione. ATP + gamma-L-Glutamyl-L-cysteine + Glycine <=> ADP + Orthophosphate + Glutathione (R00497, EC 6.3.2.3). Catalysed by glutathione synthase: N7525_008297.

## Reaction sequence 62
1. Sphingosine <=> Sphingosine 1-phosphate. Sphingosine + ATP <=> Sphingosine 1-phosphate + ADP (R01926, EC 2.7.1.91). Catalysed by sphingosine kinase: N7525_002671.
2. Sphingosine 1-phosphate <=> Ethanolamine phosphate. Sphingosine 1-phosphate <=> Ethanolamine phosphate + Hexadecenal (R06516, EC 4.1.2.27). Catalysed by sphinganine-1-phosphate aldolase: N7525_005047.

## Reaction sequence 63
1. Starch <=> D-Glucose 1-phosphate. Starch + Orthophosphate <=> Amylose + D-Glucose 1-phosphate (R02111, EC 2.4.1.1). Catalysed by glycogen phosphorylase: N7525_003024; glycogen debranching enzyme: N7525_004168.
2. D-Glucose 1-phosphate <=> D-Glucose 6-phosphate (R08639, EC 5.4.2.2). Catalysed by phosphoglucomutase: N7525_000838, N7525_008876.

## Reaction sequence 64
1. Octanoyl-[acp] <=> [Glycine cleavage system H]-N6-octanoyl-L-lysine. Octanoyl-[acp] + Glycine cleavage system H <=> [Glycine cleavage system H]-N6-octanoyl-L-lysine + Acyl-carrier protein (R12428, EC 2.3.1.181). Catalysed by lipoyl(octanoyl) transferase 2: N7525_008750.
2. [Glycine cleavage system H]-N6-octanoyl-L-lysine <=> Dihydrolipoylprotein. [Glycine cleavage system H]-N6-octanoyl-L-lysine + [Fe-S] cluster scaffold protein carrying a [4Fe-4S]2+ cluster + 2 S-Adenosyl-L-methionine + 2 Reduced [2Fe-2S] ferredoxin + 8 H+ <=> Dihydrolipoylprotein + [Fe-S] cluster scaffold protein + 2 Hydrogen sulfide + 4 Fe2+ + 2 L-Methionine + 2 5'-Deoxyadenosine + 2 Oxidized [2Fe-2S] ferredoxin (R12424, EC 2.8.1.8). Catalysed by lipoyl synthase: N7525_008763.

## Reaction sequence 65 (genes listed for only part of it)
1. Palmitoyl-CoA <=> trans-Hexadec-2-enoyl-CoA. Palmitoyl-CoA + FAD <=> trans-Hexadec-2-enoyl-CoA + FADH2 (R01279, EC 1.3.3.6, 1.3.8.7). Catalysed by acyl-CoA oxidase: N7525_002593, N7525_008633; acyl-CoA dehydrogenase: N7525_004113, N7525_008278.
2. trans-Hexadec-2-enoyl-CoA <=> (S)-3-Hydroxyhexadecanoyl-CoA. (S)-3-Hydroxyhexadecanoyl-CoA <=> trans-Hexadec-2-enoyl-CoA + H2O (R04738, EC 4.2.1.17). Catalysed by enoyl-CoA hydratase: N7525_004246.
3. (S)-3-Hydroxyhexadecanoyl-CoA <=> 3-Oxopalmitoyl-CoA. Reaction R04737. No gene is listed for this step.
4. 3-Oxopalmitoyl-CoA <=> Tetradecanoyl-CoA + Acetyl-CoA. Tetradecanoyl-CoA + Acetyl-CoA <=> CoA + 3-Oxopalmitoyl-CoA (R03991, EC 2.3.1.16). Catalysed by acetyl-CoA acyltransferase 1: N7525_002734, N7525_005551, N7525_006954, N7525_009982.
5. Tetradecanoyl-CoA <=> trans-Tetradec-2-enoyl-CoA. Tetradecanoyl-CoA + FAD <=> trans-Tetradec-2-enoyl-CoA + FADH2 (R03990, EC 1.3.3.6, 1.3.8.7). Catalysed by acyl-CoA oxidase: N7525_002593, N7525_008633; acyl-CoA dehydrogenase: N7525_004113, N7525_008278.
6. trans-Tetradec-2-enoyl-CoA <=> (S)-3-Hydroxytetradecanoyl-CoA. (S)-3-Hydroxytetradecanoyl-CoA <=> trans-Tetradec-2-enoyl-CoA + H2O (R04740, EC 4.2.1.17). Catalysed by enoyl-CoA hydratase: N7525_004246.
7. (S)-3-Hydroxytetradecanoyl-CoA <=> 3-Oxotetradecanoyl-CoA. Reaction R04739. No gene is listed for this step.
8. 3-Oxotetradecanoyl-CoA <=> Lauroyl-CoA + Acetyl-CoA. Lauroyl-CoA + Acetyl-CoA <=> CoA + 3-Oxotetradecanoyl-CoA (R03858, EC 2.3.1.16). Catalysed by acetyl-CoA acyltransferase 1: N7525_002734, N7525_005551, N7525_006954, N7525_009982.
9. Lauroyl-CoA <=> 2-trans-Dodecenoyl-CoA. Lauroyl-CoA + FAD <=> 2-trans-Dodecenoyl-CoA + FADH2 (R03857, EC 1.3.3.6, 1.3.8.7). Catalysed by acyl-CoA oxidase: N7525_002593, N7525_008633; acyl-CoA dehydrogenase: N7525_004113, N7525_008278.
10. 2-trans-Dodecenoyl-CoA <=> (S)-3-Hydroxydodecanoyl-CoA. (S)-3-Hydroxydodecanoyl-CoA <=> 2-trans-Dodecenoyl-CoA + H2O (R04170, EC 4.2.1.17). Catalysed by enoyl-CoA hydratase: N7525_004246.
11. (S)-3-Hydroxydodecanoyl-CoA <=> 3-Oxododecanoyl-CoA. Reaction R04741. No gene is listed for this step.
12. 3-Oxododecanoyl-CoA <=> Decanoyl-CoA + Acetyl-CoA. Decanoyl-CoA + Acetyl-CoA <=> CoA + 3-Oxododecanoyl-CoA (R04742, EC 2.3.1.16). Catalysed by acetyl-CoA acyltransferase 1: N7525_002734, N7525_005551, N7525_006954, N7525_009982.
13. Decanoyl-CoA <=> trans-Dec-2-enoyl-CoA. Decanoyl-CoA + FAD <=> trans-Dec-2-enoyl-CoA + FADH2 (R04754, EC 1.3.3.6, 1.3.8.7). Catalysed by acyl-CoA oxidase: N7525_002593, N7525_008633; acyl-CoA dehydrogenase: N7525_004113, N7525_008278.
14. trans-Dec-2-enoyl-CoA <=> (S)-Hydroxydecanoyl-CoA. (S)-Hydroxydecanoyl-CoA <=> trans-Dec-2-enoyl-CoA + H2O (R04744, EC 4.2.1.17). Catalysed by enoyl-CoA hydratase: N7525_004246.
15. (S)-Hydroxydecanoyl-CoA <=> 3-Oxodecanoyl-CoA. Reaction R04743. No gene is listed for this step.
16. 3-Oxodecanoyl-CoA <=> Octanoyl-CoA + Acetyl-CoA. Octanoyl-CoA + Acetyl-CoA <=> CoA + 3-Oxodecanoyl-CoA (R03778, EC 2.3.1.16). Catalysed by acetyl-CoA acyltransferase 1: N7525_002734, N7525_005551, N7525_006954, N7525_009982.
17. Octanoyl-CoA <=> trans-Oct-2-enoyl-CoA. Octanoyl-CoA + FAD <=> trans-Oct-2-enoyl-CoA + FADH2 (R03777, EC 1.3.3.6, 1.3.8.7). Catalysed by acyl-CoA oxidase: N7525_002593, N7525_008633; acyl-CoA dehydrogenase: N7525_004113, N7525_008278.
18. trans-Oct-2-enoyl-CoA <=> (S)-3-Hydroxyoctanoyl-CoA. (S)-3-Hydroxyoctanoyl-CoA <=> trans-Oct-2-enoyl-CoA + H2O (R04746, EC 4.2.1.17). Catalysed by enoyl-CoA hydratase: N7525_004246.
19. (S)-3-Hydroxyoctanoyl-CoA <=> 3-Oxooctanoyl-CoA. Reaction R04745. No gene is listed for this step.
20. 3-Oxooctanoyl-CoA <=> Hexanoyl-CoA + Acetyl-CoA. Hexanoyl-CoA + Acetyl-CoA <=> CoA + 3-Oxooctanoyl-CoA (R04747, EC 2.3.1.16). Catalysed by acetyl-CoA acyltransferase 1: N7525_002734, N7525_005551, N7525_006954, N7525_009982.
21. Hexanoyl-CoA <=> trans-Hex-2-enoyl-CoA. Hexanoyl-CoA + FAD <=> trans-Hex-2-enoyl-CoA + FADH2 (R04751, EC 1.3.3.6, 1.3.8.5, 1.3.8.7). Catalysed by acyl-CoA oxidase: N7525_002593, N7525_008633; acyl-CoA dehydrogenase: N7525_004113, N7525_008278; short-chain 2-methylacyl-CoA dehydrogenase: N7525_010366.
22. trans-Hex-2-enoyl-CoA <=> (S)-Hydroxyhexanoyl-CoA. (S)-Hydroxyhexanoyl-CoA <=> trans-Hex-2-enoyl-CoA + H2O (R04749, EC 4.2.1.17). Catalysed by enoyl-CoA hydratase: N7525_004246.
23. (S)-Hydroxyhexanoyl-CoA <=> 3-Oxohexanoyl-CoA. Reaction R04748. No gene is listed for this step.
24. 3-Oxohexanoyl-CoA <=> Butanoyl-CoA + Acetyl-CoA. Acetyl-CoA + Butanoyl-CoA <=> CoA + 3-Oxohexanoyl-CoA (R01177, EC 2.3.1.16, 2.3.1.9). Catalysed by acetyl-CoA C-acetyltransferase: N7525_005248, N7525_006140; acetyl-CoA acyltransferase 1: N7525_002734, N7525_005551, N7525_006954, N7525_009982.
25. Butanoyl-CoA <=> Crotonoyl-CoA. Butanoyl-CoA + FAD <=> FADH2 + Crotonoyl-CoA (R01175, EC 1.3.3.6, 1.3.8.7). Catalysed by acyl-CoA oxidase: N7525_002593, N7525_008633; acyl-CoA dehydrogenase: N7525_004113, N7525_008278; short-chain 2-methylacyl-CoA dehydrogenase: N7525_010366.
26. Crotonoyl-CoA <=> (S)-3-Hydroxybutanoyl-CoA. (S)-3-Hydroxybutanoyl-CoA <=> Crotonoyl-CoA + H2O (R03026, EC 4.2.1.17). Catalysed by enoyl-CoA hydratase: N7525_004246.
27. (S)-3-Hydroxybutanoyl-CoA <=> Acetoacetyl-CoA. Reaction R01975. No gene is listed for this step.
28. Acetoacetyl-CoA <=> Acetyl-CoA. Reaction R00238 (N7525_005248, N7525_006140, N7525_002734, N7525_005551, N7525_006954, N7525_009982), as in step 1 of reaction sequence 17.

## Reaction sequence 66
1. trans,trans-Farnesyl diphosphate <=> Presqualene diphosphate. 2 trans,trans-Farnesyl diphosphate <=> Diphosphate + Presqualene diphosphate (R00702, EC 2.5.1.21). Catalysed by farnesyl-diphosphate farnesyltransferase: N7525_007942.
2. Presqualene diphosphate <=> Squalene. Presqualene diphosphate + NADPH + H+ <=> Diphosphate + Squalene + NADP+ (R02872, EC 2.5.1.21). Catalysed by farnesyl-diphosphate farnesyltransferase: N7525_007942.
3. Squalene <=> (S)-2,3-Epoxysqualene. Squalene + Oxygen + [Reduced NADPH---hemoprotein reductase] <=> (S)-2,3-Epoxysqualene + [Oxidized NADPH---hemoprotein reductase] + H2O (R02874, EC 1.14.14.17). Catalysed by squalene monooxygenase: N7525_004825.
4. (S)-2,3-Epoxysqualene <=> Lanosterol (R03199, EC 5.4.99.7). Catalysed by lanosterol synthase: N7525_004959, N7525_010232.
5. Lanosterol <=> 4,4-Dimethyl-5alpha-cholesta-8,14,24-trien-3beta-ol. Lanosterol + 3 [Reduced NADPH---hemoprotein reductase] + 3 Oxygen <=> 4,4-Dimethyl-5alpha-cholesta-8,14,24-trien-3beta-ol + Formate + 3 [Oxidized NADPH---hemoprotein reductase] + 4 H2O (R05640, EC 1.14.14.154). Catalysed by sterol 14alpha-demethylase: N7525_001490, N7525_009306.
6. 4,4-Dimethyl-5alpha-cholesta-8,14,24-trien-3beta-ol <=> 14-Demethyllanosterol. 14-Demethyllanosterol + NADP+ <=> 4,4-Dimethyl-5alpha-cholesta-8,14,24-trien-3beta-ol + NADPH + H+ (R05639, EC 1.3.1.70). Catalysed by Delta14-sterol reductase: N7525_000786, N7525_006318, N7525_009587.
7. 14-Demethyllanosterol <=> 4alpha-Methylzymosterol-4-carboxylate. 14-Demethyllanosterol + 6 Ferrocytochrome b5 + 3 Oxygen + 6 H+ <=> 4alpha-Methylzymosterol-4-carboxylate + 6 Ferricytochrome b5 + 4 H2O (R07509, EC 1.14.18.9). Catalysed by methylsterol monooxygenase: N7525_003603.
8. 4alpha-Methylzymosterol-4-carboxylate <=> 3-Keto-4-methylzymosterol. 4alpha-Methylzymosterol-4-carboxylate + NADP+ <=> 3-Keto-4-methylzymosterol + NADPH + H+ + CO2 (R07494, EC 1.1.1.170). Catalysed by sterol-4alpha-carboxylate 3-dehydrogenase (decarboxylating): N7525_002419.
9. 3-Keto-4-methylzymosterol <=> 4alpha-Methylzymosterol. 3-Keto-4-methylzymosterol + NADPH + H+ <=> 4alpha-Methylzymosterol + NADP+ (R07495, EC 1.1.1.270). Catalysed by 3-keto steroid reductase: N7525_005626.
10. 4alpha-Methylzymosterol <=> 4alpha-Carboxy-5alpha-cholesta-8,24-dien-3beta-ol. 4alpha-Methylzymosterol + 6 Ferrocytochrome b5 + 3 Oxygen + 6 H+ <=> 4alpha-Carboxy-5alpha-cholesta-8,24-dien-3beta-ol + 6 Ferricytochrome b5 + 4 H2O (R12403, EC 1.14.18.9). Catalysed by methylsterol monooxygenase: N7525_003603.
11. 4alpha-Carboxy-5alpha-cholesta-8,24-dien-3beta-ol <=> Zymosterone. 4alpha-Carboxy-5alpha-cholesta-8,24-dien-3beta-ol + NADP+ <=> Zymosterone + NADPH + H+ + CO2 (R12404, EC 1.1.1.170). Catalysed by sterol-4alpha-carboxylate 3-dehydrogenase (decarboxylating): N7525_002419.
12. Zymosterone <=> Zymosterol. Zymosterone + NADPH + H+ <=> Zymosterol + NADP+ (R12405, EC 1.1.1.270). Catalysed by 3-keto steroid reductase: N7525_005626.
13. Zymosterol <=> 5alpha-Cholest-8-en-3beta-ol. Zymosterol + NADPH + H+ <=> 5alpha-Cholest-8-en-3beta-ol + NADP+ (R07498, EC 1.3.1.72). Catalysed by Delta24-sterol reductase: N7525_006149.
14. 5alpha-Cholest-8-en-3beta-ol <=> Lathosterol. Lathosterol <=> 5alpha-Cholest-8-en-3beta-ol (R03353, EC 5.3.3.5). Catalysed by cholestenol Delta-isomerase: N7525_006392, N7525_010196.
15. Lathosterol <=> 7-Dehydrocholesterol. Lathosterol + 2 Ferrocytochrome b5 + Oxygen + 2 H+ <=> 7-Dehydrocholesterol + 2 Ferricytochrome b5 + 2 H2O (R07215, EC 1.14.19.20). Catalysed by Delta7-sterol 5-desaturase: N7525_002055, N7525_004854.
16. 7-Dehydrocholesterol <=> Cholesterol. Cholesterol + NAD+ <=> 7-Dehydrocholesterol + NADH + H+ (R01451, EC 1.3.1.21). Catalysed by 7-dehydrocholesterol reductase: N7525_006324. Alternatively: Cholesterol + NADP+ <=> 7-Dehydrocholesterol + NADPH + H+ (R01456, EC 1.3.1.21). Catalysed by 7-dehydrocholesterol reductase: N7525_006324.

## Reaction sequence 67
1. trans,trans-Farnesyl diphosphate <=> Presqualene diphosphate. Reaction R00702 (N7525_007942), as in step 1 of reaction sequence 66.
2. Presqualene diphosphate <=> Squalene. Reaction R02872 (N7525_007942), as in step 2 of reaction sequence 66.
3. Squalene <=> (S)-2,3-Epoxysqualene. Reaction R02874 (N7525_004825), as in step 3 of reaction sequence 66.
4. (S)-2,3-Epoxysqualene <=> Lanosterol. Reaction R03199 (N7525_004959, N7525_010232), as in step 4 of reaction sequence 66.
5. Lanosterol <=> 4,4-Dimethyl-5alpha-cholesta-8,14,24-trien-3beta-ol. Reaction R05640 (N7525_001490, N7525_009306), as in step 5 of reaction sequence 66.
6. 4,4-Dimethyl-5alpha-cholesta-8,14,24-trien-3beta-ol <=> 14-Demethyllanosterol. Reaction R05639 (N7525_000786, N7525_006318, N7525_009587), as in step 6 of reaction sequence 66.

The pathway described above: Metabolic pathways - Penicillium rubens
KEGG pathway pcs01100
